Purine synthesis in Lachnospiraceae bacterium 3 1 57FAA CT1
Subsystem of AGORA2 Lachnospiraceae bacterium 3 1 57FAA CT1, a genome-scale metabolic model of Lachnospiraceae bacterium 3 1 57FAA CT1, version 2.01. It holds 11 reactions and 12 genes.
Reactions are grouped by the subsystem they have in other AGORA2 strains.

1. adenylsuccinate lyase (ADSL1r), EC 4.3.2.2
   N6-(1,2-Dicarboxyethyl)-AMP ⇌ AMP + Fumarate  (cytoplasm)
   Genes: HMPREF0994_RS08870

2. adenylosuccinate lyase (ADSL2r), EC 4.3.2.2
   (S)-2-[5-Amino-1-(5-phospho-D-ribosyl)imidazole-4-carboxamido]succinate ⇌ 5-Amino-1-(5-Phospho-D-ribosyl)imidazole-4-carboxamide + Fumarate  (cytoplasm)
   Genes: HMPREF0994_RS08870

3. Phosphoribosylaminoimidazolecarboxamide Formyltransferase (AICART), EC 2.1.2.3
   10-Formyltetrahydrofolate + 5-Amino-1-(5-Phospho-D-ribosyl)imidazole-4-carboxamide ⇌ 5-Formamido-1-(5-phospho-D-ribosyl)imidazole-4-carboxamide + 5,6,7,8-Tetrahydrofolate  (cytoplasm)
   Genes: HMPREF0994_RS12165 and HMPREF0994_RS12165

4. IMP Cyclohydrolase (IMPC), EC 2.1.2.3, 3.5.4.10
   H2O + IMP ⇌ 5-Formamido-1-(5-phospho-D-ribosyl)imidazole-4-carboxamide  (cytoplasm)
   Genes: HMPREF0994_RS12165 and HMPREF0994_RS12165

5. Glutamine Phosphoribosyldiphosphate Amidotransferase (GLUPRT), EC 2.4.2.14
   L-glutamine + H2O + 5-Phospho-alpha-D-ribose 1-diphosphate → L-glutamate + Diphosphate + 5-Phospho-beta-D-ribosylamine  (cytoplasm)
   Genes: HMPREF0994_RS00550 or HMPREF0994_RS08875

6. phosphoribosylglycinamide synthetase (PRAGS), EC 6.3.4.13
   ATP + Glycine + 5-Phospho-beta-D-ribosylamine → ADP + N1-(5-Phospho-D-ribosyl)glycinamide + H+ + phosphate  (cytoplasm)
   Genes: HMPREF0994_RS30960

7. phosphoribosylglycinamide formyltransferase, irreversible (GARFTi), EC 2.1.2.2
   10-Formyltetrahydrofolate + N1-(5-Phospho-D-ribosyl)glycinamide → N2-Formyl-N1-(5-phospho-D-ribosyl)glycinamide + H+ + 5,6,7,8-Tetrahydrofolate  (cytoplasm)
   Genes: HMPREF0994_RS30965

8. Phosphoribosylformylglycinamidine Synthase (PRFGS), EC 6.3.5.3
   ATP + N2-Formyl-N1-(5-phospho-D-ribosyl)glycinamide + L-glutamine + H2O → ADP + 2-(Formamido)-N1-(5-phospho-D-ribosyl)acetamidine + L-glutamate + H+ + phosphate  (cytoplasm)
   Genes: HMPREF0994_RS30670 and HMPREF0994_RS30670 and unknown gene

9. phosphoribosylaminoimidazole synthase (PRAIS), EC 6.3.3.1
   ATP + 2-(Formamido)-N1-(5-phospho-D-ribosyl)acetamidine → ADP + 5-amino-1-(5-phospho-D-ribosyl)imidazole + 2 H+ + phosphate  (cytoplasm)
   Genes: HMPREF0994_RS22980 or HMPREF0994_RS30970

10. Phosphoribosylaminoimidazole carboxylase (AIRC4), EC 4.1.1.21
   5-amino-1-(5-phospho-D-ribosyl)imidazole + ATP + Bicarbonate → 5-amino-1-(5-phospho-D-ribosyl)imidazole-4-carboxylate + ADP + H+ + phosphate  (cytoplasm)
   Genes: unknown gene and HMPREF0994_RS30975

11. phosphoribosylaminoimidazolesuccinocarboxamide synthase (PRASCSi), EC 6.3.2.6
   5-amino-1-(5-phospho-D-ribosyl)imidazole-4-carboxylate + L-aspartate + ATP → (S)-2-[5-Amino-1-(5-phospho-D-ribosyl)imidazole-4-carboxamido]succinate + ADP + H+ + phosphate  (cytoplasm)
   Genes: HMPREF0994_RS08880 or HMPREF0994_RS22975

Genes: HMPREF0994_RS08870, HMPREF0994_RS12165, HMPREF0994_RS30975, HMPREF0994_RS30965, HMPREF0994_RS00550, HMPREF0994_RS08875, HMPREF0994_RS30960, HMPREF0994_RS22980, HMPREF0994_RS30970, HMPREF0994_RS08880, HMPREF0994_RS22975, HMPREF0994_RS30670